One subsystem of GEM_ADVE_OB3b_pMMO_RA (junwony/OB3b_GEM), a genome-scale metabolic model of an organism or community that the file does not name: 6 reactions and 8 genes.
The model file names no subsystems; reactions are grouped by the subsystem or pathway that their identifiers have in BiGG, VMH, KEGG or MetaCyc, so a group may be only a fragment of its pathway.

1. (S)-malate:NAD+ oxidoreductase, EC 1.1.1.37, 1.1.1.299
   NAD + L-Malate ⇌ NADH + Oxaloacetate + H+  (cytosol)
   Genes: ADVE02_v2_11138

2. acetyl-CoA:oxaloacetate C-acetyltransferase (thioester-hydrolysing), EC 2.3.3.1, 2.3.3.3, 2.3.3.16, 4.1.3.7
   H2O + Acetyl-CoA + Oxaloacetate → CoA + H+ + Citrate  (cytosol)
   Genes: ADVE02_v2_14174

3. citrate hydro-lyase (cis-aconitate-forming), EC 4.2.1.3, 4.2.1.4
   Citrate → H2O + cis-Aconitate  (cytosol)
   Genes: ADVE02_v2_12375

4. isocitrate hydro-lyase (cis-aconitate-forming), EC 4.2.1.3
   H2O + cis-Aconitate → Isocitrate  (cytosol)
   Genes: ADVE02_v2_12375

5. Succinate:CoA ligase (ADP-forming), EC 6.2.1.5
   ATP + CoA + Succinate ⇌ ADP + Phosphate + Succinyl-CoA  (cytosol)
   Genes: ADVE02_v2_12562 and ADVE02_v2_11680 and ADVE02_v2_11139 and ADVE02_v2_12563

6. (S)-malate hydro-lyase (fumarate-forming), EC 4.2.1.2
   L-Malate ⇌ H2O + Fumarate  (cytosol)
   Genes: ADVE02_v2_12349

Genes: ADVE02_v2_11138, ADVE02_v2_12562, ADVE02_v2_11680, ADVE02_v2_11139, ADVE02_v2_12563, ADVE02_v2_12349, ADVE02_v2_12375, ADVE02_v2_14174

Subsystem: Citrate cycle (TCA cycle)